One subsystem of Lactobacillus plantarum strain A3 (Tjmoutinho/Lactobacillus), a genome-scale metabolic model of Lactiplantibacillus plantarum: 7 reactions and 4 genes.
The model file names no subsystems; reactions are grouped by the subsystem or pathway that their identifiers have in BiGG, VMH, KEGG or MetaCyc, so a group may be only a fragment of its pathway.

1. D-erythrose 4-phosphate:NAD+ oxidoreductase, EC 1.2.1.72
   H2O + NAD + D-Erythrose4-phosphate => NADH + 2 H+ + 4-Phosphoerythronate  (cytosol)
   Genes: 1590_._339_._peg_._2758

2. ATP:pyridoxal 5'-phosphotransferase, EC 2.7.1.35
   ATP + Pyridoxal <=> ADP + Pyridoxal phosphate + H+  (cytosol)
   Genes: 1590_._339_._peg_._955

3. O-Phospho-4-hydroxy-L-threonine phospho-lyase (adding water), EC 4.2.3.1
   H2O + 4-(Phosphonooxy)-threonine => Phosphate + 4-Hydroxy-L-threonine  (cytosol)
   Genes: 1590_._339_._peg_._1330

4. ATP:pyridoxine 5'-phosphotransferase, EC 2.7.1.-, 2.7.1.35
   ATP + Pyridoxol <=> ADP + H+ + Pyridoxine phosphate  (cytosol)
   Genes: 1590_._339_._peg_._955

5. ATP:pyridoxal 5'-phosphotransferase, EC 2.7.1.35
   ATP + PM <=> ADP + H+ + Pyridoxamine phosphate  (cytosol)
   Genes: 1590_._339_._peg_._955

6. O-Phospho-4-hydroxy-L-threonine:2-oxoglutarate aminotransferase, EC 2.6.1.52
   2-Oxoglutarate + 4-(Phosphonooxy)-threonine <=> L-Glutamate + 2-Oxo-3-hydroxy-4-phosphobutanoate  (cytosol)
   Genes: 1590_._339_._peg_._1861

7. Pyridoxal 5-phosphate synthase
   L-Glutamine + Glyceraldehyde3-phosphate + D-Ribulose5-phosphate => 3 H2O + Phosphate + Pyridoxal phosphate + L-Glutamate + H+  (cytosol)

Subsystem: Vitamin B6 metabolism